2-carboxy-1,4-naphthoquinol biosynthesis in an organism or community that the file does not name
Subsystem of agita_genomic (mishakula-group/Dechloromonas_agitata_GSM), a genome-scale metabolic model of an organism or community that the file does not name. It holds 4 reactions and 3 genes.

reaction | equation | compartment | EC | gene rule | PMID
O-Succinylbenzoate:CoA ligase (AMP-forming) | ATP-c0 + CoA-c0 + Succinylbenzoate-c0 -> PPi-c0 + H+-c0 + AMP-c0 + Succinylbenzoyl-CoA-c0 | cytosol | 6.2.1.26 | NZ_KI912532_1_615450_613840 | -
4-(2-carboxyphenyl)-4-oxobutanoyl-CoA dehydratase (cyclizing) | H+-c0 + Succinylbenzoyl-CoA-c0 -> H2O-c0 + 1,4-Dihydroxy-2-naphthoyl-CoA | cytosol | 4.1.3.36 | NZ_KI912532_1_2334472_2333666 | -
2-succinyl-5-enolpyruvyl-6-hydroxy-3-cyclohexene-1-carboxylate synthase | H+-c0 + 2-Oxoglutarate-c0 + Isochorismate-c0 -> CO2-c0 + 2-Succinyl-5-enolpyruvyl-6-hydroxy-3-cyclohexene-1-carboxylate-c0 | cytosol | 2.2.1.9 | NZ_KI912532_1_2765873_2767447 | -
O-Succinylbenzoyl-CoA 1,4-dihydroxy-2-naphthoate-lyase | Succinylbenzoyl-CoA-c0 -> CoA-c0 + 1-4-Dihydroxy-2-naphthoate-c0 | cytosol | 4.1.3.36 | NZ_KI912532_1_2334472_2333666 | -

Genes: NZ_KI912532_1_615450_613840, NZ_KI912532_1_2334472_2333666, NZ_KI912532_1_2765873_2767447